A KEGG organism pathway
Organism: Methylobacterium sp. NI91 (Prokaryotes > Bacteria > Alphaproteobacteria > Methylobacterium)
The steps and any description are KEGG's general ones. This genome's genes are matched to them by orthology.

## Reactions
* Benzoyl phosphate => Benzoate. Benzoyl phosphate + H2O <=> Benzoate + Orthophosphate (R01421, EC 3.6.1.7). Catalysed by acylphosphatase: GU700_13735.
* 4-Hydroxyphenylglyoxylate => 4-Hydroxybenzaldehyde. 4-Hydroxyphenylglyoxylate <=> 4-Hydroxybenzaldehyde + CO2 (R02672, EC 4.1.1.7). Catalysed by benzoylformate decarboxylase: GU700_11390.
* alpha-Oxo-benzeneacetic acid => Benzaldehyde. alpha-Oxo-benzeneacetic acid <=> Benzaldehyde + CO2 (R01764, EC 4.1.1.7). Catalysed by benzoylformate decarboxylase: GU700_11390.
* Benzonitrile => Benzoate. Benzonitrile + 2 H2O <=> Benzoate + Ammonia (R05591, EC 3.5.5.1). Catalysed by nitrilase: GU700_01230, GU700_16915.
* Benzamide => Benzoate. Benzamide + H2O <=> Benzoate + Ammonia (R05590, EC 3.5.1.4). Catalysed by amidase: GU700_06120, GU700_15575.

Name of this pathway: Aminobenzoate degradation - Methylobacterium sp. NI91
KEGG pathway meni00627
Class: Metabolism > Xenobiotics biodegradation and metabolism
